One subsystem of Path2Models BMID000000140279, a genome-scale metabolic model of Mycobacterium bovis BCG str. Mexico: 37 reactions and 50 genes.
The model assigns no subsystems; reactions are grouped by the KEGG pathway of their KEGG reaction, so a group may be only a fragment of its pathway. Arrows are two-way because the pipeline did not curate directions.

- H2O + L-cystathionine dizwitterion <=> homocysteine zwitterion + L-serine in the intracellular. L-serine hydro-lyase (adding homocysteine; L-cystathionine-forming) (EC 4.2.1.22), encoded by BCGMEX_1107 or MetaCyc_GJXR_884_MONOMER or MetaCyc_GJXR_1124_MONOMER or MetaCyc_GJXR_1391_MONOMER or MetaCyc_GJXR_2373_MONOMER.
- O-succinyl-L-homoserinate(1-) + hydrogen sulfide <=> homocysteine zwitterion + succinate(2-) in the intracellular. O4-succinyl-L-homoserine:hydrogen sulfide S-(3-amino-3-carboxypropyl)transferase (EC 2.5.1.-, 2.5.1.48, 4.2.99.9), encoded by BCGMEX_0398 or MetaCyc_GJXR_402_MONOMER.
- L-methionine zwitterion + (6S)-5,6,7,8-tetrahydrofolate <=> homocysteine zwitterion + 5-methyltetrahydrofolate(2-) in the intracellular. 5-Methyltetrahydrofolate:L-homocysteine S-methyltransferase (EC 2.1.1.13, 2.1.1.14), encoded by BCGMEX_2126c or BCGMEX_1166c or BCGMEX_2468 or MetaCyc_GJXR_2150_MONOMER.
- H2O + L-cystathionine dizwitterion <=> homocysteine zwitterion + NH4(+) + pyruvate in the intracellular. L-cystathionine L-homocysteine-lyase (deaminating; pyruvate-forming) (EC 4.4.1.8), encoded by BCGMEX_0077 or BCGMEX_2298 or MetaCyc_GJXR_1126_MONOMER.
- homocysteine zwitterion + 5-methyltetrahydropteroyltri-L-glutamate(4-) <=> tetrahydropteroyltri-L-glutamate(4-) + L-methionine zwitterion in the intracellular. 5-Methyltetrahydropteroyltri-L-glutamate:L-homocysteine S-methyltransferase (EC 2.1.1.14), encoded by BCGMEX_1166c or BCGMEX_2126c or BCGMEX_2468 or MetaCyc_GJXR_1183_MONOMER.
- H2O + ATP + L-methionine zwitterion <=> diphosphate(3-) + S-adenosyl-L-methionine + phosphate in the intracellular. ATP:L-methionine S-adenosyltransferase (EC 2.5.1.6), encoded by BCGMEX_1425 or MetaCyc_GJXR_1447_MONOMER.
- H(+) + S-adenosyl-L-homocysteine + L-methionine zwitterion <=> homocysteine zwitterion + S-adenosyl-L-methionine in the intracellular. S-Adenosyl-L-methionine:L-homocysteine S-methyltransferase (EC 2.1.1.-, 2.1.1.10), encoded by BCGMEX_2468 or BCGMEX_1166c or BCGMEX_2126c or MetaCyc_GJXR_2497_MONOMER.
- H(+) + a DNA 5-methylcytosine + S-adenosyl-L-homocysteine <=> DNA-Cytosines + S-adenosyl-L-methionine in the intracellular. S-Adenosyl-L-methionine:DNA (cytosine-5-)-methyltransferase (EC 2.1.1.37), encoded by MetaCyc_GJXR_3333_MONOMER.
- H(+) + S-adenosyl-L-methionine <=> CO(2) + S-adenosylmethioninaminium in the intracellular. S-adenosyl-L-methionine carboxy-lyase [(5-deoxy-5-adenosyl)(3-aminopropyl)methylsulfonium-forming] (EC 4.1.1.50), no gene assigned.
- H(+) + spermidine(3+) + 5'-S-methyl-5'-thioadenosine <=> putrescine + S-adenosylmethioninaminium in the intracellular. S-adenosylmethioninamine:putrescine 3-aminopropyltransferase (EC 2.5.1.16), encoded by BCGMEX_2618 or MetaCyc_GJXR_2652_MONOMER.
- H(+) + 5'-S-methyl-5'-thioadenosine + spermine(4+) <=> spermidine(3+) + S-adenosylmethioninaminium in the intracellular. S-adenosylmethioninamine:spermidine 3-aminopropyltransferase (EC 2.5.1.16, 2.5.1.22), encoded by BCGMEX_2618.
- S-adenosyl-L-homocysteine + H2O <=> homocysteine zwitterion + adenosine in the intracellular. S-Adenosyl-L-homocysteine hydrolase (EC 3.3.1.1), encoded by BCGMEX_3275c or MetaCyc_GJXR_3318_MONOMER.
- O-acetyl-L-homoserine zwitterion + hydrogen sulfide <=> homocysteine zwitterion + acetate in the intracellular. O-acetyl-L-homoserine:hydrogen sulfide S-(3-amino-3-carboxypropyl)transferase (EC 2.5.1.49, 4.2.99.10, 4.2.99.8), encoded by BCGMEX_3408 or MetaCyc_GJXR_3451_MONOMER.
- acetate + L-cysteine zwitterion <=> O-acetyl-L-serine zwitterion + hydrogen sulfide in the intracellular. O3-acetyl-L-serine:hydrogen-sulfide 2-amino-2-carboxyethyltransferase (EC 2.5.1.47, 2.5.1.49, 2.5.1.65, 4.2.99.8), encoded by BCGMEX_0871 or BCGMEX_1370 or BCGMEX_2345 or BCGMEX_3743 or MetaCyc_GJXR_884_MONOMER or MetaCyc_GJXR_1391_MONOMER or MetaCyc_GJXR_2373_MONOMER.
- CoA + O-acetyl-L-serine zwitterion <=> acetyl-CoA(4-) + L-serine in the intracellular. acetyl-CoA:L-serine O-acetyltransferase (EC 2.3.1.30), encoded by BCGMEX_2346 or MetaCyc_GJXR_2374_MONOMER.
- CoA + O-acetyl-L-homoserine zwitterion <=> acetyl-CoA(4-) + L-homoserine zwitterion in the intracellular. Acetyl-CoA:L-homoserine O-acetyltransferase (EC 2.3.1.31), encoded by BCGMEX_3409 or MetaCyc_GJXR_3452_MONOMER.
- H(+) + NADH(2-) + L-aspartate 4-semialdehyde <=> L-homoserine zwitterion + NAD(+) in the intracellular. L-Homoserine:NAD+ oxidoreductase (EC 1.1.1.3), encoded by BCGMEX_1326.
- H(+) + L-aspartate 4-semialdehyde + NADPH <=> L-homoserine zwitterion + NADP(+) in the intracellular. L-homoserine:NADP+ oxidoreductase (EC 1.1.1.3), encoded by BCGMEX_1326 or MetaCyc_GJXR_1344_MONOMER.
- H(+) + 4-phosphonato-L-aspartic acid(2-) + NADPH <=> L-aspartate 4-semialdehyde + NADP(+) + phosphate in the intracellular. L-Aspartate-4-semialdehyde:NADP+ oxidoreductase (phosphorylating) (EC 1.2.1.11), encoded by BCGMEX_3769c or MetaCyc_GJXR_3814_MONOMER.
- 2-aminoacrylic acid + H2O <=> L-serine in the intracellular. L-Serine hydro-lyase (EC 4.3.1.17), encoded by BCGMEX_0071c.
- H(+) + S-sulfo-L-cysteine + acetate <=> trioxidosulfanidosulfate(1-) + O-acetyl-L-serine zwitterion in the intracellular. O3-Acetyl-L-serine acetate-lyase (adding hydrogen sulfide) (EC 2.5.1.47, 2.5.1.48), encoded by BCGMEX_1370 or MetaCyc_GJXR_884_MONOMER or MetaCyc_GJXR_1391_MONOMER or MetaCyc_GJXR_2373_MONOMER.
- pyruvate + trioxidosulfanidosulfate(1-) <=> 3-mercaptopyruvate + HSO(3)(-) in the intracellular. 3-Mercaptopyruvate:cyanide sulfurtransferase (EC 2.8.1.2), encoded by BCGMEX_0838c or BCGMEX_2296 or BCGMEX_3139 or BCGMEX_3310.
- H(+) + thioredoxin + trioxidosulfanidosulfate(1-) + O-acetyl-L-homoserine zwitterion <=> homocysteine zwitterion + thioredoxin disulfide + acetate + HSO(3)(-) in the intracellular. O-acetyl-L-homoserine acetate-lyase (L-homocysteine forming) (EC 2.5.1.49), encoded by BCGMEX_3408.
- H(+) + acetate + L-cystathionine dizwitterion <=> L-cysteine zwitterion + O-acetyl-L-homoserine zwitterion in the intracellular. O-Acetyl-L-homoserine succinate-lyase (adding cysteine) (EC 2.5.1.48, 2.5.1.49, 4.2.99.9), encoded by MetaCyc_GJXR_1126_MONOMER.
- H2O + L-cysteine zwitterion <=> H(+) + NH4(+) + pyruvate + hydrogen sulfide in the intracellular. L-Cysteine hydrogen-sulfide-lyase (deaminating; pyruvate-forming) (EC 4.1.99.1, 4.4.1.1, 4.4.1.8), encoded by BCGMEX_0077 or BCGMEX_2298.
- H2O + L-cystine zwitterion <=> NH4(+) + pyruvate + 3-disulfanyl-L-alanine zwitterion in the intracellular. L-Cystine L-Cysteine-lyase (deaminating) (EC 4.4.1.1, 4.4.1.8), encoded by BCGMEX_0077 or BCGMEX_2298.
- H2O + L-cystathionine dizwitterion <=> NH4(+) + 2-oxobutanoate + L-cysteine zwitterion in the intracellular. L-cystathionine cysteine-lyase (deaminating; 2-oxobutanoate-forming) (EC 4.4.1.1), encoded by MetaCyc_GJXR_2373_MONOMER.
- H(+) + H2O + O-succinyl-L-homoserinate(1-) <=> 2 H(+) + NH4(+) + 2-oxobutanoate + succinate(2-) in the intracellular. O-Succinyl-L-homoserine succinate-lyase (deaminating; 2-oxobutanoate-forming) (EC 2.5.1.48, 4.2.99.9), encoded by MetaCyc_GJXR_1126_MONOMER.
- H(+) + succinate(2-) + L-cystathionine dizwitterion <=> L-cysteine zwitterion + O-succinyl-L-homoserinate(1-) in the intracellular. O-Succinyl-L-homoserine succinate-lyase (adding cysteine) (EC 2.5.1.48, 4.2.99.9), encoded by MetaCyc_GJXR_1126_MONOMER.
- homocysteine zwitterion + betaine <=> N,N-dimethylglycine zwitterion + L-methionine zwitterion in the intracellular. Trimethylaminoacetate:L-homosysteine S-methyltransferase (EC 2.1.1.5), encoded by BCGMEX_1166c or BCGMEX_2126c or BCGMEX_2468.
- homocysteine zwitterion + (S)-4,5-dihydroxypentane-2,3-dione <=> S-(5-deoxy-D-ribos-5-yl)-L-homocysteine zwitterion in the intracellular. S-(5-deoxy-D-ribos-5-yl)-L-homocysteine homocysteine-lyase [(4S)-4,5-dihydroxypentan-2,3-dione-forming] (EC 4.4.1.21), no gene assigned.
- adenine + S-(5-deoxy-D-ribos-5-yl)-L-homocysteine zwitterion <=> S-adenosyl-L-homocysteine + H2O in the intracellular. S-Adenosyl-L-homocysteine homocysteinylribohydrolase (EC 3.2.2.9), encoded by BCGMEX_0095 or MetaCyc_GJXR_98_MONOMER.
- ATP + L-aspartate(1-) <=> 4-phosphonato-L-aspartic acid(2-) + ADP in the intracellular. ATP:L-aspartate 4-phosphotransferase (EC 2.7.2.4), encoded by BCGMEX_3770c or MetaCyc_GJXR_3815_MONOMER.
- adenine + S-methyl-5-thio-alpha-D-ribose 1-phosphate(2-) <=> 5'-S-methyl-5'-thioadenosine + phosphate in the intracellular. S-methyl-5'-thioadenosine:phosphate S-methyl-5-thio-alpha-D-ribosyl-transferase (EC 2.4.2.28), encoded by BCGMEX_0550 or MetaCyc_GJXR_554_MONOMER.
- adenine + 5-S-methyl-5-thio-alpha-D-ribofuranose <=> 5'-S-methyl-5'-thioadenosine + H2O in the intracellular. Methylthioadenosine methylthioribohydrolase (EC 3.2.2.16, 3.2.2.9), encoded by BCGMEX_0095 or MetaCyc_GJXR_98_MONOMER.
- 2-oxoglutarate + L-cysteate(1-) <=> 3-sulfonatopyruvate(2-) + L-glutamate in the intracellular. L-cysteate:2-oxoglutarate aminotransferase (EC 2.6.1.1), encoded by MetaCyc_GJXR_350_MONOMER or MetaCyc_GJXR_3670_MONOMER.
- S-methyl-5-thio-alpha-D-ribose 1-phosphate(2-) <=> S-methyl-5-thio-D-ribulose 1-phosphate(2-) in the intracellular. 5-Methylthio-5-deoxy-D-ribose-1-phosphate ketol-isomerase (EC 5.3.1.23), no gene assigned.

Genes: BCGMEX_1107, MetaCyc_GJXR_884_MONOMER, MetaCyc_GJXR_1124_MONOMER, MetaCyc_GJXR_1391_MONOMER, MetaCyc_GJXR_2373_MONOMER, BCGMEX_3770c, MetaCyc_GJXR_3815_MONOMER, BCGMEX_3769c, MetaCyc_GJXR_3814_MONOMER, BCGMEX_1326, MetaCyc_GJXR_1344_MONOMER, BCGMEX_0398, MetaCyc_GJXR_402_MONOMER, BCGMEX_0550, MetaCyc_GJXR_554_MONOMER, BCGMEX_0095, MetaCyc_GJXR_98_MONOMER, BCGMEX_2618, MetaCyc_GJXR_2652_MONOMER, BCGMEX_2126c, BCGMEX_1166c, BCGMEX_2468, MetaCyc_GJXR_2150_MONOMER, BCGMEX_0077, BCGMEX_2298, MetaCyc_GJXR_1126_MONOMER, MetaCyc_GJXR_1183_MONOMER, BCGMEX_1425, MetaCyc_GJXR_1447_MONOMER, BCGMEX_3275c, MetaCyc_GJXR_3318_MONOMER, MetaCyc_GJXR_2497_MONOMER, BCGMEX_0871, BCGMEX_1370, BCGMEX_2345, BCGMEX_3743, BCGMEX_2346, MetaCyc_GJXR_2374_MONOMER, BCGMEX_0071c, BCGMEX_0838c, BCGMEX_2296, BCGMEX_3139, BCGMEX_3310, BCGMEX_3409, MetaCyc_GJXR_3452_MONOMER, BCGMEX_3408, MetaCyc_GJXR_3451_MONOMER, MetaCyc_GJXR_3333_MONOMER, MetaCyc_GJXR_350_MONOMER, MetaCyc_GJXR_3670_MONOMER

Subsystem: Cysteine and methionine metabolism